One carbon pool by folate in Mycobacterium bovis (strain BCG / Pasteur 1173P2)
Subsystem of Path2Models BMID000000140720, a genome-scale metabolic model of Mycobacterium bovis (strain BCG / Pasteur 1173P2). It holds 25 reactions and 25 genes.
The model assigns no subsystems; reactions are grouped by the KEGG pathway of their KEGG reaction, so a group may be only a fragment of its pathway. Arrows are two-way because the pipeline did not curate directions.

reaction | equation | compartment | EC | gene rule | PMID
5,10-methylenetetrahydrofolate,NADPH:dUMP C-methyltransferase | H(+) + (6R)-5,10-methylenetetrahydrofolate + dUMP + NADPH <=> dTMP + NADP(+) + (6S)-5,6,7,8-tetrahydrofolate | intracellular | 2.1.1.148 | BCG_2770c or MetaCyc_GJW7_2809_MONOMER | -
5,10-Methylenetetrahydrofolate:dUMP C-methyltransferase | (6R)-5,10-methylenetetrahydrofolate + dUMP <=> dTMP + dihydrofolate(2-) | intracellular | 2.1.1.45 | BCG_2781c or MetaCyc_GJW7_2820_MONOMER | -
5,6,7,8-tetrahydrofolate:NAD+ oxidoreductase | H(+) + NADH(2-) + dihydrofolate(2-) <=> (6S)-5,6,7,8-tetrahydrofolate + NAD(+) | intracellular | 1.5.1.3 | BCG_2780c | -
dihydrofolate:NAD+ oxidoreductase | H(+) + NADH(2-) + folate <=> dihydrofolate(2-) + NAD(+) | intracellular | 1.5.1.3 | BCG_2780c | -
5,6,7,8-tetrahydrofolate:NADP+ oxidoreductase | H(+) + dihydrofolate(2-) + NADPH <=> NADP(+) + (6S)-5,6,7,8-tetrahydrofolate | intracellular | 1.5.1.3 | BCG_2780c or MetaCyc_GJW7_2819_MONOMER | -
dihydrofolate:NADP+ oxidoreductase | H(+) + NADPH + folate <=> dihydrofolate(2-) + NADP(+) | intracellular | 1.5.1.3 | BCG_2780c | -
5,10-methylenetetrahydrofolate:NADP+ oxidoreductase | (6R)-5,10-methylenetetrahydrofolate + NADP(+) <=> (6R)-5,10-methenyltetrahydrofolate + NADPH | intracellular | 1.5.1.5 | BCG_3428c or MetaCyc_GJW7_3471_MONOMER | -
R04326 | H2O + N(1)-(5-phospho-D-ribosyl)glycinamide(1-) + (6R)-5,10-methenyltetrahydrofolate <=> 2 H(+) + N(2)-formyl-N(1)-(5-phospho-D-ribosyl)glycinamide(2-) + (6S)-5,6,7,8-tetrahydrofolate | intracellular | 2.1.2.2 | BCG_0426 or BCG_1010 | -
10-Formyltetrahydrofolate:5'-phosphoribosylglycinamide formyltransferase | H(+) + N(2)-formyl-N(1)-(5-phospho-D-ribosyl)glycinamide(2-) + (6S)-5,6,7,8-tetrahydrofolate <=> 10-formyltetrahydrofolate(2-) + N(1)-(5-phospho-D-ribosyl)glycinamide(1-) | intracellular | 2.1.2.2 | BCG_0426 or BCG_1010 or BCG_1011 or MetaCyc_GJW7_1026_MONOMER | -
10-Formyltetrahydrofolate:5'-phosphoribosyl-5-amino-4-imidazolecarboxamide formyltransferase | 10-formyltetrahydrofolate(2-) + 5-amino-1-(5-phospho-D-ribosyl)imidazole-4-carboxamide(2-) <=> 5-formamido-1-(5-phospho-D-ribosyl)imidazole-4-carboxamide(2-) + (6S)-5,6,7,8-tetrahydrofolate | intracellular | 2.1.2.3 | BCG_1011 or BCG_0426 or BCG_1010 or MetaCyc_GJW7_1027_MONOMER | -
5,10-Methylenetetrahydrofolate:glycine hydroxymethyltransferase | (6R)-5,10-methylenetetrahydrofolate + H2O + glycine <=> L-serine + (6S)-5,6,7,8-tetrahydrofolate | intracellular | 2.1.2.1 | BCG_0101c or BCG_1153 or BCG_2227c or MetaCyc_GJW7_107_MONOMER or MetaCyc_GJW7_1173_MONOMER | -
S-aminomethyldihydrolipoylprotein:(6S)-tetrahydrofolate aminomethyltransferase (ammonia-forming) | NH4(+) + dihydrolipoylprotein + (6R)-5,10-methylenetetrahydrofolate <=> (6S)-5,6,7,8-tetrahydrofolate + S(8)-aminomethyldihydrolipoylprotein | intracellular | 2.1.2.10 | BCG_2227c or BCG_0101c or BCG_1153 | -
5-Methyltetrahydrofolate:L-homocysteine S-methyltransferase | L-methionine zwitterion + (6S)-5,6,7,8-tetrahydrofolate <=> homocysteine zwitterion + 5-methyltetrahydrofolate(2-) | intracellular | 2.1.1.13, 2.1.1.14 | BCG_2141c or BCG_1194c or BCG_2478 or MetaCyc_GJW7_2167_MONOMER | -
Trimethylsulfonium:tetrahydrofolate N-methyltransferase | H(+) + 5-methyltetrahydrofolate(2-) + dimethyl sulfide <=> trimethylsulfonium + (6S)-5,6,7,8-tetrahydrofolate | intracellular | 2.1.1.19 | - | -
10-Formyltetrahydrofolate amidohydrolase | H2O + 10-formyltetrahydrofolate(2-) <=> H(+) + formate + (6S)-5,6,7,8-tetrahydrofolate | intracellular | 3.5.1.10 | BCG_2985 or MetaCyc_GJW7_3025_MONOMER | -
Formate:tetrahydrofolate ligase (ADP-forming) | ATP + formate + (6S)-5,6,7,8-tetrahydrofolate <=> 10-formyltetrahydrofolate(2-) + ADP + phosphate | intracellular | 3.5.4.9, 6.3.4.3 | BCG_0426 or BCG_1010 or BCG_1011 or MetaCyc_GJW7_3471_MONOMER | -
5,10-Methenyltetrahydrofolate 5-hydrolase (decyclizing) | H2O + (6R)-5,10-methenyltetrahydrofolate <=> H(+) + 10-formyltetrahydrofolate(2-) | intracellular | 3.5.4.9, 6.3.4.3 | BCG_3428c or MetaCyc_GJW7_3471_MONOMER | -
10-Formyltetrahydrofolate:L-methionyl-tRNA N-formyltransferase | (6S)-5,6,7,8-tetrahydrofolate + N-formylmethionyl-tRNA(fMet) <=> 10-formyltetrahydrofolate(2-) + Met-tRNA(Met) | intracellular | 2.1.2.9 | BCG_1467 | -
5,6,7,8-tetrahydrofolate:NAD+ oxidoreductase | 2 H(+) + 2 NADH(2-) + folate <=> (6S)-5,6,7,8-tetrahydrofolate + 2 NAD(+) | intracellular | 1.5.1.3 | BCG_2780c | -
5,10-methylenetetrahydrofolate:NAD+ oxidoreductase | (6R)-5,10-methylenetetrahydrofolate + NAD(+) <=> NADH(2-) + (6R)-5,10-methenyltetrahydrofolate | intracellular | 1.5.1.15, 1.5.1.5 | BCG_3428c or MetaCyc_GJW7_3471_MONOMER | -
S-Aminomethyldihydrolipoylprotein:(6S)-tetrahydrofolate aminomethyltransferase (ammonia-forming) | H2O + (6R)-5,10-methenyltetrahydrofolate <=> H(+) + 5-Formyltetrahydrofolate | intracellular | 2.1.2.10 | BCG_2227c | -
5-methyltetrahydrofolate:NAD+ oxidoreductase | H(+) + NADH(2-) + (6R)-5,10-methylenetetrahydrofolate <=> 5-methyltetrahydrofolate(2-) + NAD(+) | intracellular | 1.5.1.20 | MetaCyc_GJW7_2167_MONOMER | -
5-methyltetrahydrofolate:ferredoxin oxidoreductase | 2 H(+) + 2 reduced ferredoxin + (6R)-5,10-methylenetetrahydrofolate <=> 2 oxidized ferredoxin + 5-methyltetrahydrofolate(2-) | intracellular | 1.5.7.1 | - | -
5,6,7,8-tetrahydrofolate:NADP+ oxidoreductase | 2 H(+) + 2 NADPH + folate <=> 2 NADP(+) + (6S)-5,6,7,8-tetrahydrofolate | intracellular | 1.5.1.3 | BCG_2780c | -
5,10-Methylenetetrahydrofolate:D-alanine 2-hydroxymethyltransferase | D-alanine zwitterion + (6R)-5,10-methylenetetrahydrofolate + H2O <=> 2-methylserine zwitterion + (6S)-5,6,7,8-tetrahydrofolate | intracellular | 2.1.2.7 | BCG_0101c or BCG_1153 or BCG_2227c | -